Diaphorobacter-nitroreducens (paromita98/RECONSTRUCTION-OF-GENOME-SCALE-METABOLIC-MODEL): photorespiration II
Organism: Diaphorobacter nitroreducens
8 reactions and 8 genes.

- NAD + Glycolate -> H+ + Glyoxalate + NADH in the cytosol. Glycolate:NAD+ oxidoreductase (EC 1.1.1.26), encoded by NZ_CP016278_1_1204341_1205324. KEGG R00717; MetaNetX MNXR100331.
- NAD + Glycerate <-> H+ + NADH + Hydroxypyruvate in the cytosol. D-Glycerate:NAD+ 2-oxidoreductase (EC 1.1.1.26), encoded by NZ_CP016278_1_1204341_1205324 or NZ_CP016278_1_1577357_1576389 or NZ_CP016278_1_3751993_3752910. KEGG R01388; MetaNetX MNXR100325.
- ATP + Glycerate -> H+ + ADP + 2-Phospho-D-glycerate in the cytosol. ATP:(R)-glycerate 2-phosphotransferase (EC 2.7.1.165), encoded by NZ_CP016278_1_2099935_2098640. KEGG R08572; MetaNetX MNXR100329.
- 2-Phospho-D-glycerate <-> 3-Phosphoglycerate in the cytosol. 2-Phospho-D-glycerate 2,3-phosphomutase (EC 5.4.2.11, 3.1.3.13), encoded by NZ_CP016278_1_3973718_3973029. KEGG R01518; MetaNetX MNXR102547.
- Glycolate + Ubiquinone-8 -> Glyoxalate + Ubiquinol-8 in the cytosol. Glycolate oxidase (EC 1.1.99.14), encoded by NZ_CP016278_1_3042145_3040916 and NZ_CP016278_1_3044060_3042978.
- H+ + FAD + Glycolate -> Glyoxalate + FADH2 in the cytosol. Glycolate:(FAD) 2-oxidoreductase (EC 1.1.99.14), encoded by NZ_CP016278_1_3042145_3040916 and NZ_CP016278_1_3044060_3042978.
- H2O + Glycine + 5-10-Methylenetetrahydrofolate <-> L-Serine + Tetrahydrofolate in the cytosol. 5,10-Methylenetetrahydrofolate:glycine hydroxymethyltransferase (EC 2.1.2.1), encoded by NZ_CP016278_1_657454_656216. KEGG R00945; MetaNetX MNXR100142.
- L-Serine + H4MPT -> H2O + Glycine + 5,10-Methylenetetrahydromethanopterin in the cytosol. 5,10-methylenetetrahydromethanopterin:glycine hydroxymethyltransferase (EC 2.1.2.1), encoded by NZ_CP016278_1_657454_656216. Closed in the default model.